Transport, extracellular in Nitrospira cf moscoviensis SBR1015
Subsystem of EMBL GEMs Nitrospira cf moscoviensis SBR1015, a genome-scale metabolic model of Nitrospira cf moscoviensis SBR1015. It holds 20 reactions and 9 genes.
The model file names no subsystems; reactions are grouped by the subsystem or pathway that their identifiers have in BiGG, VMH, KEGG or MetaCyc, so a group may be only a fragment of its pathway.

reaction | equation | compartment | EC | gene rule | PMID
ACALDt: Acetaldehyde reversible transport | Acetaldehyde [extracellular space] <=> Acetaldehyde [cytosol] | several | - | none (spontaneous) | -
ARGt2r: L arganine reversible transport via proton symport | L-Arginine [extracellular space] + H+ [extracellular space] => L-Arginine [cytosol] + H+ [cytosol] | several | - | WP_087475662.1 | -
ARGt5r: ARGtiDF | L-Arginine [extracellular space] <=> L-Arginine [cytosol] | several | - | WP_087476680.1 | -
BZt: Benzoate transport (diffusion) | Benzoate [extracellular space] <=> Benzoate [cytosol] | several | - | none (spontaneous) | -
CO2t: CO2 transporter via diffusion | CO2 [extracellular space] <=> CO2 [cytosol] | several | - | none (spontaneous) | -
DAPabc: M-diaminopimelic acid ABC transport | ATP [cytosol] + H2O [cytosol] + Meso-2,6-Diaminoheptanedioate [extracellular space] => Meso-2,6-Diaminoheptanedioate [cytosol] + ADP [cytosol] + H+ [cytosol] + Phosphate [cytosol] | several | - | - | -
ETHAt: Ethanolamine transport via diffusion  extracellular | Ethanolamine [extracellular space] <=> Ethanolamine [cytosol] | several | - | - | -
H2Ot: H2O transport via diffusion | H2O [extracellular space] <=> H2O [cytosol] | several | - | none (spontaneous) | -
H2St | Hydrogen sulfide [extracellular space] <=> Hydrogen sulfide [cytosol] | several | - | none (spontaneous) | -
Kt2r: Potassium reversible transport  via proton symport | H+ [extracellular space] + Potassium [extracellular space] => H+ [cytosol] + Potassium [cytosol] | several | - | WP_087473222.1 | -
LYSt5r: LYStiDF | L-Lysine [extracellular space] <=> L-Lysine [cytosol] | several | - | WP_087476680.1 | -
METt2r: L methionine reversible transport via proton symport | H+ [extracellular space] + L-Methionine [extracellular space] <=> H+ [cytosol] + L-Methionine [cytosol] | several | - | - | -
NAt3_1: Sodium proton antiporter  HNA is 11 | Sodium [cytosol] + H+ [extracellular space] => H+ [cytosol] + Sodium [extracellular space] | several | - | WP_087473220.1 or WP_087474357.1 | -
NH4t: Ammonia reversible transport | Ammonium [extracellular space] <=> Ammonium [cytosol] | several | - | none (spontaneous) | -
O2t: O2 transport  diffusion | O2 [extracellular space] <=> O2 [cytosol] | several | - | none (spontaneous) | -
ORNt: Ornithine transport via diffusion | Ornithine [extracellular space] <=> Ornithine [cytosol] | several | - | WP_087476680.1 | -
PIt2r: Phosphate reversible transport via symport | H+ [extracellular space] + Phosphate [extracellular space] <=> H+ [cytosol] + Phosphate [cytosol] | several | - | WP_087475532.1 | -
PROt2r: L proline reversible transport via proton symport | H+ [extracellular space] + L-Proline [extracellular space] <=> H+ [cytosol] + L-Proline [cytosol] | several | - | WP_087474032.1 or WP_087476075.1 | -
SO4t4_2: SO4t4 2 | 2 Sodium [extracellular space] + Sulfate [extracellular space] => 2 Sodium [cytosol] + Sulfate [cytosol] | several | - | WP_087474020.1 | -
THMDt4: Thymidine transport in via sodium symport | Sodium [extracellular space] + Thymidine [extracellular space] => Sodium [cytosol] + Thymidine [cytosol] | several | - | - | -

Genes: WP_087475662.1, WP_087476680.1, WP_087473222.1, WP_087473220.1, WP_087474357.1, WP_087475532.1, WP_087474032.1, WP_087476075.1, WP_087474020.1